One subsystem of Lactobacillus sucicola DSM 21376 = JCM 15457 (Tjmoutinho/Lactobacillus), a genome-scale metabolic model of Liquorilactobacillus sucicola DSM 21376 = JCM 15457: 10 reactions and 9 genes.
The model file names no subsystems; reactions are grouped by the subsystem or pathway that their identifiers have in BiGG, VMH, KEGG or MetaCyc, so a group may be only a fragment of its pathway.

1. ATP:4-(Cytidine 5'-diphospho)-2-C-methyl-D-erythritol 2-phosphotransferase, EC 2.7.1.148
   ATP + 4--cytidine5-diphospho-2-C-methyl-D-erythritol <=> ADP + H+ + 2-phospho-4--cytidine5-diphospho-2-C-methyl-D-erythritol  (cytosol)
   Genes: 1423806_._3_._peg_._26

2. ATP:(R)-mevalonate 5-phosphotransferase, EC 2.7.1.36
   ATP + Mevalonic acid <=> ADP + H+ + 5-phosphomevalonate  (cytosol)
   Genes: 1423806_._3_._peg_._1412 or 1423806_._3_._peg_._129

3. ATP:(R)-5-phosphomevalonate phosphotransferase, EC 2.7.4.2
   ATP + H+ + 5-phosphomevalonate <=> ADP + 5-diphosphomevalonate  (cytosol)
   Genes: 1423806_._3_._peg_._1410

4. ATP:(R)-5-diphosphomevalonate carboxy-lyase (adding ATP; isopentenyl-diphosphate-forming), EC 4.1.1.33
   ATP + 5-diphosphomevalonate => ADP + Phosphate + CO2 + Isopentenyldiphosphate  (cytosol)
   Genes: 1423806_._3_._peg_._1411

5. Isopentenyl-diphosphate delta3-delta2-isomerase, EC 5.3.3.2
   Isopentenyldiphosphate <=> DMAPP  (cytosol)
   Genes: 1423806_._3_._peg_._1409

6. Dimethylallyl-diphosphate:isopentenyl-diphosphate, EC 2.5.1.1
   Isopentenyldiphosphate + DMAPP => PPi + H+ + Geranyldiphosphate  (cytosol)
   Genes: 1423806_._3_._peg_._1943

7. Geranyl-diphosphate:isopentenyl-diphosphate geranyltrans-transferase, EC 2.5.1.10
   Isopentenyldiphosphate + Geranyldiphosphate => PPi + H+ + Farnesyldiphosphate  (cytosol)
   Genes: 1423806_._3_._peg_._1943 or 1423806_._3_._peg_._1943

8. Undecaprenyl diphosphate synthase, EC 2.5.1.31
   8 Isopentenyldiphosphate + Farnesyldiphosphate <=> 8 PPi + 8 H+ + Bactoprenyl diphosphate  (cytosol)
   Genes: 1423806_._3_._peg_._1958

9. (2E,6E)-farnesyl-diphosphate:isopentenyl-diphosphate farnesyltranstransferase (adding 3 isopentenyl units), EC 2.5.1.83
   3 Isopentenyldiphosphate + Farnesyldiphosphate => 3 PPi + 3 H+ + all-trans-Hexaprenyl diphosphate  (cytosol)

10. (R)-Mevalonate:NAD+ oxidoreductase (CoA-acetylating), EC 1.1.1.88
   2 NAD + CoA + Mevalonic acid <=> 2 NADH + 2 H+ + HMG-CoA  (cytosol)
   Genes: 1423806_._3_._peg_._17

Genes: 1423806_._3_._peg_._1409, 1423806_._3_._peg_._26, 1423806_._3_._peg_._1411, 1423806_._3_._peg_._1412, 1423806_._3_._peg_._129, 1423806_._3_._peg_._17, 1423806_._3_._peg_._1943, 1423806_._3_._peg_._1410, 1423806_._3_._peg_._1958

Subsystem: Terpenoid backbone biosynthesis